halo_metacyc_kegg (Halo-GEM): adenine salvage
Organism: an organism that the file does not name
3 reactions and 3 genes.

1. adenine phosphoribosyltransferase (ADENPRIBOSYLTRAN-RXN), EC 2.4.2.7
   adenine + 5-phospho-alpha-D-ribose 1-diphosphate -> AMP + diphosphate  (system)
   Genes: TD01GL001666

2. adenine deaminase (ADENINE-DEAMINASE-RXN), EC 3.5.4.2
   adenine + H+ + H2O -> ammonium + hypoxanthine  (system)
   Genes: TD01GL001707

3. hypoxanthine phosphoribosyltransferase (HYPOXANPRIBOSYLTRAN-RXN), EC 2.4.2.8
   hypoxanthine + 5-phospho-alpha-D-ribose 1-diphosphate -> IMP + diphosphate  (system)
   Genes: TD01GL001667